Ubiquinone and other terpenoid-quinone biosynthesis in Paraglaciecola psychrophila 170
Subsystem of KBase model GCF_000347635.1, a genome-scale metabolic model of Paraglaciecola psychrophila 170. It holds 15 reactions and 13 genes.
The model file names no subsystems; reactions are grouped by the subsystem or pathway that their identifiers have in BiGG, VMH, KEGG or MetaCyc, so a group may be only a fragment of its pathway.

reaction | equation | compartment | EC | gene rule | PMID
rxn00527_c0: L-Tyrosine:2-oxoglutarate aminotransferase | 2-Oxoglutarate + L-Tyrosine <-> L-Glutamate + p-hydroxyphenylpyruvate | cytosol | 2.6.1.1, 2.6.1.5, 2.6.1.57 | (C427_RS10095 and C427_RS11645 and C427_RS20125) or (C427_RS16480 and C427_RS04860) | -
rxn01827_c0: 4-Hydroxyphenylpyruvate:oxygen oxidoreductase (hydroxylating,decarboxylating) | O2 + p-hydroxyphenylpyruvate <-> CO2 + Homogentisate | cytosol | 1.13.11.27 | C427_RS13195 | -
rxn00966_c0: chorismate pyruvate-lyase (4-hydroxybenzoate-forming) | Chorismate -> Pyruvate + 4-Hydroxybenzoate | cytosol | 4.1.3.40 | C427_RS00455 | -
rxn05034_c0: solanesyl-diphosphate:4-hydroxybenzoate nonaprenyltransferase | 4-Hydroxybenzoate + Solanesyl diphosphate <-> PPi + H+ + Nonaprenyl-4-hydroxybenzoate | cytosol | 2.5.1.39 | C427_RS00460 | -
rxn03893_c0: all-trans-octaprenyl-diphosphate:4-hydroxybenzoate 3-octaprenyltransferase | 4-Hydroxybenzoate + Farnesylfarnesylgeraniol -> PPi + H+ + 3-Octaprenyl-4-hydroxybenzoate | cytosol | 2.5.1.-, 2.5.1.39 | C427_RS00460 | -
rxn03393_c0: 3-octaprenyl-4-hydroxybenzoate carboxy-lyase | H+ + 3-Octaprenyl-4-hydroxybenzoate -> CO2 + 2-Octaprenylphenol | cytosol | 4.1.1.- | - | -
rxn03394_c0: rxn03394 | NADPH + O2 + H+ + 2-Octaprenylphenol -> H2O + NADP + 2-Octaprenyl-6-hydroxyphenol | cytosol | 1.14.13.- | C427_RS00760 | -
rxn03395_c0: S-adenosyl-L-methionine:3-(all-trans-octaprenyl)benzene-1,2-diol 2-O-methyltransferase | S-Adenosyl-L-methionine + 2-Octaprenyl-6-hydroxyphenol <-> S-Adenosyl-homocysteine + H+ + 2-Octaprenyl-6-methoxyphenol | cytosol | 2.1.1.222 | C427_RS10425 | -
rxn11946_c0: 3-demethylubiquinone-9 3-o-methyltransferase | S-Adenosyl-L-methionine + 2-Octaprenyl-3-methyl-5-hydroxy-6-methoxy-1,4-benzoquinone <-> S-Adenosyl-homocysteine + H+ + Ubiquinone-8 | cytosol | 2.1.1.64 | C427_RS10425 | -
rxn02832_c0: (1R,6R)-6-hydroxy-2-succinylcyclohexa-2,4-diene-1-carboxylate hydrolyase (2-succinylbenzoate-forming) | SHCHC -> H2O + Succinylbenzoate | cytosol | 4.2.1.113 | - | -
rxn02831_c0: O-Succinylbenzoate:CoA ligase (AMP-forming) | ATP + CoA + Succinylbenzoate -> PPi + AMP + H+ + Succinylbenzoyl-CoA | cytosol | 6.2.1.26 | - | -
rxn02898_c0: O-Succinylbenzoyl-CoA 1,4-dihydroxy-2-naphthoate-lyase | Succinylbenzoyl-CoA -> CoA + 1-4-Dihydroxy-2-naphthoate | cytosol | 4.1.3.36 | - | -
rxn01258_c0: Chorismate hydroxymutase | Chorismate -> Isochorismate | cytosol | 5.4.4.2, 5.4.99.6 | - | -
rxn03397_c0 | S-Adenosyl-L-methionine + 2-Octaprenyl-6-methoxy-1,4-benzoquinone -> S-Adenosyl-homocysteine + H+ + 2-Octaprenyl-3-methyl-6-methoxy-1,4-benzoquinone | cytosol | 2.1.1.201 | - | -
rxn04139_c0: 2-Octaprenyl-3-methyl-6-methoxy-1,4-benzoquinone ,NADPH2:oxygen oxidoreductase | NADPH + O2 + H+ + 2-Octaprenyl-3-methyl-6-methoxy-1,4-benzoquinone -> H2O + NADP + 2-Octaprenyl-3-methyl-5-hydroxy-6-methoxy-1,4-benzoquinone | cytosol | 1.14.13.- | C427_RS05130 and C427_RS16515 and C427_RS13625 | -

Genes: C427_RS10425, C427_RS00460, C427_RS10095, C427_RS11645, C427_RS20125, C427_RS16480, C427_RS04860, C427_RS00455, C427_RS05130, C427_RS16515, C427_RS13625, C427_RS13195, C427_RS00760